Glyoxylate and dicarboxylate metabolism in Lactiplantibacillus plantarum
Subsystem of Lactobacillus plantarum strain 299v (Tjmoutinho/Lactobacillus), a genome-scale metabolic model of Lactiplantibacillus plantarum. It holds 7 reactions and 7 genes.
The model file names no subsystems; reactions are grouped by the subsystem or pathway that their identifiers have in BiGG, VMH, KEGG or MetaCyc, so a group may be only a fragment of its pathway.

reaction | equation | compartment | EC | gene rule | PMID
(R)-Glycerate:NAD+ oxidoreductase | NAD + Glycerate <=> NADH + H+ + Tartronate semialdehyde | cytosol | 1.1.1.60 | 1590_._349_._peg_._2797 or 1590_._349_._peg_._2797 | -
(R)-Glycerate:NADP+ oxidoreductase | NADP + Glycerate <=> NADPH + H+ + Tartronate semialdehyde | cytosol | 1.1.1.60 | 1590_._349_._peg_._2797 or 1590_._349_._peg_._2797 | -
(R,R)-tartrate hydro-lyase (oxaloacetate-forming) | Tartrate => H2O + Oxaloacetate | cytosol | 4.2.1.32 | 1590_._349_._peg_._1767 or 1590_._349_._peg_._1768 | -
Glycolate:NADP+ oxidoreductase | NADP + Glycolate <=> NADPH + Glyoxalate + H+ | cytosol | 1.1.1.26, 1.1.1.79 | 1590_._349_._peg_._1083 and 1590_._349_._peg_._1083 | -
Glycolate:NAD+ oxidoreductase | NAD + Glycolate <=> NADH + Glyoxalate + H+ | cytosol | 1.1.1.26, 1.1.1.29, 1.1.99.14 | (1590_._349_._peg_._1083 and 1590_._349_._peg_._1083) or 1590_._349_._peg_._1083 | -
glycine synthase | NAD + Glycine + Tetrahydrofolate <=> NADH + CO2 + NH3 + 5-10-Methylenetetrahydrofolate | cytosol | 1.4.4.2, 1.8.1.4, 2.1.2.10 | 1590_._349_._peg_._1314 | -
hydroxypyruvate carboxy-lyase (glycolaldehyde-forming) | H+ + Hydroxypyruvate <=> CO2 + Glycolaldehyde | cytosol | 4.1.1.40 | 1590_._349_._peg_._1464 or 1590_._349_._peg_._2139 | -

Genes: 1590_._349_._peg_._2797, 1590_._349_._peg_._1767, 1590_._349_._peg_._1768, 1590_._349_._peg_._1083, 1590_._349_._peg_._1314, 1590_._349_._peg_._1464, 1590_._349_._peg_._2139